AGORA2 Escherichia coli DEC4E: Pyruvate metabolism
Organism: Escherichia coli DEC4E
35 reactions and 68 genes.

reaction | equation | compartment | EC | gene rule | PMID
S-(2-Hydroxyacyl)glutathione hydrolase | H2O + S-(2-Hydroxyacyl)glutathione <-> 2-Hydroxy carboxylate + Reduced glutathione | cytosol | - | WP_000286494.1 | -
Lactoylglutathione Lyase | Reduced glutathione + methylglyoxal -> (R)-S-lactoylglutathionate(1-) | cytosol | 4.4.1.5 | BC73_RS14260 or WP_001237796.1 | -
Hydroxyacylglutathione Hydrolase | H2O + (R)-S-lactoylglutathionate(1-) -> Reduced glutathione + H+ + D-lactate | cytosol | 3.1.2.6 | (WP_001052715.1 or BC73_RS23385) or WP_000286494.1 | -
D-Lactate dehydrogenase irreversible | 2 Ferricytochrome c + D-lactate -> 2 Ferrocytochrome C + 2 H+ + Pyruvate | cytosol | 1.1.2.4, 1.1.2.5 | BC73_RS15255 or BC73_RS11110 or WP_000097342.1 | -
2-aceto-2-hydroxybutanoate synthase | 2-Oxobutanoate + H+ + Pyruvate -> (S)-2-Aceto-2-hydroxybutanoate + CO2 | cytosol | 2.2.1.6 | WP_000751612.1 or WP_000168421.1 | -
4-hydroxy-2-oxohexanoate pyruvate-lyase (propanal-forming) | Propanal + Pyruvate <-> 4-Hydroxy-2-oxohexanoate | cytosol | - | WP_001013510.1 or BC73_RS22515 | -
D-Lactate Dehydrogenase | D-lactate + NAD+ <-> H+ + NADH + Pyruvate | cytosol | 1.1.1.28 | (WP_000097342.1 or BC73_RS15255 or BC73_RS11110) or (BC73_RS15255 or BC73_RS11110 or WP_000097342.1) | -
pyruvate formate lyase | CoA + Pyruvate -> Acetyl-CoA + Formate | cytosol | 2.3.1.54 | (BC73_RS06460 or BC73_RS02610) or (BC73_RS19265 or BC73_RS02605 or BC73_RS19675) | -
acetaldehyde dehydrogenase (acetylating) | Acetaldehyde + CoA + NAD+ <-> Acetyl-CoA + H+ + NADH | cytosol | 1.2.1.10 | WP_000044300.1 or BC73_RS16190 or BC73_RS09670 | -
Acetyl-CoA:carbon-dioxide ligase (ADP-forming) | Acetyl-CoA + Carboxybiotin-carboxyl-carrier protein -> Holocarboxylase (biotin covalent bound to Lys residue of apoC) + Malonyl-CoA | cytosol | 6.4.1.2 | BC73_RS0126605 and BC73_RS23530 | -
Pyruvate-flavodoxin oxidoreductase (EC 1.2.7.-) | Acetyl-CoA + CO2 + Reduced ferredoxin <-> CoA + Oxidized ferredoxin + H+ + Pyruvate | cytosol | 1.2.7.1 | BC73_RS15245 | -
pyruvate oxidase | H2O + Pyruvate + Ubiquinone-8 -> Acetate + CO2 + Ubiquinol-8 | cytosol | 1.2.2.2 | BC73_RS19405 | -
acetate kinase | Acetate + ATP <-> Acetyl phosphate + ADP | cytosol | 2.7.2.1 | (BC73_RS06455 or BC73_RS10345 or WP_000095707.1) or (BC73_RS06455 or WP_001301837.1) | -
acylphosphatase (2) | Acetyl phosphate + H2O -> Acetate + H+ + phosphate | cytosol | 3.6.1.7 | BC73_RS18950 | -
Pyrophosphate:acetate phosphotransferase | Acetate + Diphosphate -> Acetyl phosphate + phosphate | cytosol | - | BC73_RS22685 or WP_000661633.1 or WP_000855395.1 or WP_000038002.1 or BC73_RS21200 | -
phosphotransacetylase | Acetyl-CoA + phosphate <-> Acetyl phosphate + CoA | cytosol | 2.3.1.8 | WP_000086716.1 or BC73_RS10340 or WP_000582946.1 | -
pyruvate oxidase | H+ + O2 + phosphate + Pyruvate -> Acetyl phosphate + CO2 + Hydrogen peroxide | cytosol | 1.2.3.3 | WP_000815358.1 | -
Formate-hydrogen lyase | Formate + H+ -> CO2 + Hydrogen | cytosol | 1.2.1.2, 1.12.1.2 | - | -
D-lactate dehydrogenase | D-lactate + Ubiquinone-8 -> Pyruvate + Ubiquinol-8 | cytosol | 1.1.2.4 | BC73_RS11110 or BC73_RS15255 or WP_000097342.1 | -
aldehyde dehydrogenase (aminoacetaldehyde, nad[c]) | Aminoacetaldehyde + H2O + NAD+ <-> Glycine + 2 H+ + NADH | cytosol | 1.2.1.3 | WP_001301920.1 or WP_000153502.1 or WP_000115947.1 or WP_000048659.1 or WP_001075665.1 | -
(R)-Acetoin racemase | (R)-Acetoin <-> (S)-Acetoin | cytosol | - | BC73_RS05305 or WP_000816280.1 | -
2-Oxogluterate synthase | CO2 + NADH + Succinyl-CoA -> 2-Oxoglutarate + CoA + NAD+ | cytosol | 1.2.4.2, 1.8.1.4, 2.3.1.61 | BC73_RS20365 or BC73_RS20360 | -
alcohol dehydrogenase (glycerol) | D-Glyceraldehyde + H+ + NADH <-> Glycerol + NAD+ | cytosol | 1.1.1.1 | (BC73_RS01290 or BC73_RS22650 or BC73_RS21630 or BC73_RS04125 or BC73_RS16190) or WP_001186359.1 | -
Alcohol Dehydrogenase (L-Lactaldehyde) | (S)-lactaldehyde + NAD+ -> H+ + methylglyoxal + NADH | cytosol | 1.1.1.21, 1.1.1.6 | WP_001186359.1 | -
Lactaldehyde Dehydrogenase | H2O + (S)-lactaldehyde + NAD+ -> 2 H+ + L-lactate + NADH | cytosol | 1.2.1.22 | BC73_RS04135 or BC73_RS15340 | -
S lactate acetaldehyde lyase formate forming | L-lactate -> Acetaldehyde + Formate | cytosol | - | BC73_RS00815 | -
L-Lactate dehydrogenase, irreversible | 2 Ferricytochrome c + L-lactate -> 2 Ferrocytochrome C + 2 H+ + Pyruvate | cytosol | - | BC73_RS04040 | -
L-Lactate dehydrogenase (ubiquinone) | L-lactate + Ubiquinone-8 -> Pyruvate + Ubiquinol-8 | cytosol | 1.1.2.3 | BC73_RS04040 | -
L-Lactate dehydrogenase (menaquinone) | L-lactate + Menaquinone 8 -> Menaquinol 8 + Pyruvate | cytosol | 1.1.2.3 | BC73_RS04040 | -
Lactaldehyde reductase (glycolaldehyde) | glycolaldehyde + H+ + NADH <-> 1,2-Ethanediol + NAD+ | cytosol | - | WP_000013588.1 or BC73_RS08220 | -
Malic Enzyme (NADP) | L-malate + NADP+ -> CO2 + NADPH + Pyruvate | cytosol | 1.1.1.40 | BC73_RS09630 | -
Dihydroxyacetone phosphotransferase | glycerone + Phosphoenolpyruvate -> Dihydroxyacetone phosphate + Pyruvate | cytosol | 2.7.1.121 | BC73_RS16400 or BC73_RS16400 or BC73_RS16400 or BC73_RS16395 or BC73_RS16400 or BC73_RS16390 | -
Methylglyoxal Synthase | Dihydroxyacetone phosphate -> methylglyoxal + phosphate | cytosol | 4.2.3.3 | WP_000424181.1 or BC73_RS18975 | -
phosphoenolpyruvate carboxylase | CO2 + H2O + Phosphoenolpyruvate -> H+ + Oxaloacetate + phosphate | cytosol | 4.1.1.31 | BC73_RS02585 or WP_001005582.1 | -
Pyrophosphate:oxaloacetate carboxy-lyase (transphosphorylating) | Oxaloacetate + Diphosphate -> CO2 + Phosphoenolpyruvate + phosphate | cytosol | - | BC73_RS07585 or WP_000122080.1 | -

Genes: WP_000286494.1, WP_001301920.1, WP_000153502.1, WP_000115947.1, WP_000048659.1, WP_001075665.1, WP_000044300.1, BC73_RS16190, BC73_RS09670, BC73_RS0126605, BC73_RS23530, WP_000751612.1, WP_000168421.1, BC73_RS06455, BC73_RS10345, WP_000095707.1, WP_001301837.1, BC73_RS05305, WP_000816280.1, BC73_RS18950, BC73_RS20365, BC73_RS20360, BC73_RS01290, BC73_RS22650, BC73_RS21630, BC73_RS04125, WP_001186359.1, BC73_RS16400, BC73_RS16395, BC73_RS16390, BC73_RS15255, BC73_RS11110, WP_000097342.1, WP_001052715.1, BC73_RS23385, WP_001013510.1, BC73_RS22515, BC73_RS00815, BC73_RS04135, BC73_RS15340, WP_000013588.1, BC73_RS08220, BC73_RS14260, WP_001237796.1, BC73_RS04040, BC73_RS09630, WP_000424181.1, BC73_RS18975, BC73_RS06460, BC73_RS02610, BC73_RS19265, BC73_RS02605, BC73_RS19675, BC73_RS15245, BC73_RS19405, BC73_RS02585, WP_001005582.1, BC73_RS22685, WP_000661633.1, WP_000855395.1, WP_000038002.1, BC73_RS21200, BC73_RS07585, WP_000122080.1, WP_000086716.1, BC73_RS10340, WP_000582946.1, WP_000815358.1